TBE6-bin-03 (celawson87/reverseEcology): Phenylalanine, tyrosine and tryptophan biosynthesis
Organism: an organism or community that the file does not name
18 reactions and 22 genes.
The model file names no subsystems; reactions are grouped by the subsystem or pathway that their identifiers have in BiGG, VMH, KEGG or MetaCyc, so a group may be only a fragment of its pathway.

1. ATP:shikimate 3-phosphotransferase (rxn01739_c), EC 2.7.1.71
   ATP + Shikimate ⇌ ADP + H+ + 3-phosphoshikimate  (cytosol)
   Genes: TBE6-bin-03_CDS_213

2. Phosphoenolpyruvate 3 phosphoshikimate 5 O 1 carboxyvinyl transferase (rxn02476_c), EC 2.5.1.19
   Phosphoenolpyruvate + 3-phosphoshikimate ⇌ Phosphate + 5-O--1-Carboxyvinyl-3-phosphoshikimate  (cytosol)
   Genes: TBE6-bin-03_CDS_2129 or TBE6-bin-03_CDS_1929

3. 5 O 1 Carboxyvinyl 3 phosphoshikimate phosphate lyase chorismate forming (rxn01255_c), EC 4.2.3.5
   5-O--1-Carboxyvinyl-3-phosphoshikimate → Phosphate + Chorismate  (cytosol)
   Genes: TBE6-bin-03_CDS_1683 or TBE6-bin-03_CDS_2319

4. Chorismate pyruvate-lyase (amino-accepting) (rxn00727_c), EC 4.1.3.27
   L-Glutamine + Chorismate → Pyruvate + L-Glutamate + H+ + Anthranilate  (cytosol)
   Genes: TBE6-bin-03_CDS_2384 and TBE6-bin-03_CDS_1079

5. N 5 Phospho D ribosylanthranilate pyrophosphate phosphoribosyl transferase (rxn00791_c), EC 2.4.2.18
   Anthranilate + PRPP → PPi + H+ + N-5-phosphoribosyl-anthranilate  (cytosol)
   Genes: TBE6-bin-03_CDS_2385

6. N-(5-Phospho-beta-D-ribosyl)anthranilate ketol-isomerase (rxn02508_c), EC 5.3.1.24
   N-5-phosphoribosyl-anthranilate ⇌ 1-(2-carboxyphenylamino)-1-deoxyribulose 5-phosphate  (cytosol)
   Genes: TBE6-bin-03_CDS_2037

7. 1 2 Carboxyphenylamino 1 deoxy D ribulose 5 phosphate carboxy lyasecyclizing (rxn02507_c), EC 4.1.1.48
   H+ + 1-(2-carboxyphenylamino)-1-deoxyribulose 5-phosphate → H2O + CO2 + Indoleglycerol phosphate  (cytosol)
   Genes: TBE6-bin-03_CDS_1339

8. 1S 2R 1 C indol 3 ylglycerol 3 phosphate D glyceraldehyde 3 phosphate lyase (rxn01682_c), EC 4.1.2.8, 4.2.1.20
   Indoleglycerol phosphate ⇌ Glyceraldehyde3-phosphate + indol  (cytosol)
   Genes: TBE6-bin-03_CDS_2038 or (TBE6-bin-03_CDS_1484 or TBE6-bin-03_CDS_223)

9. L serine hydro lyase adding indole L tryptophan forming (rxn00474_c), EC 4.2.1.122, 4.2.1.20
   L-Serine + indol → H2O + L-Tryptophan  (cytosol)
   Genes: TBE6-bin-03_CDS_2038 or (TBE6-bin-03_CDS_1484 or TBE6-bin-03_CDS_223)

10. chorismate pyruvate lyase amino accepting anthranilate forming (rxn00726_c), EC 4.1.3.27
   NH3 + Chorismate → H2O + Pyruvate + H+ + Anthranilate  (cytosol)
   Genes: TBE6-bin-03_CDS_2384 and TBE6-bin-03_CDS_1079

11. Shikimate NADP 3 oxidoreductase (rxn01740_c), EC 1.1.1.25, 1.1.1.282
   NADP + Shikimate ⇌ NADPH + H+ + 3-Dehydroshikimate  (cytosol)
   Genes: TBE6-bin-03_CDS_2177

12. L arogenate 2 oxoglutarate aminotransferase (rxn01270_c), EC 2.6.1.57, 2.6.1.78
   Oxaloacetate + Pretyrosine ⇌ L-Aspartate + Prephenate  (cytosol)
   Genes: TBE6-bin-03_CDS_1931

13. Prephenate:NAD+ oxidoreductase(decarboxylating) (rxn01268_c), EC 1.3.1.12
   NAD + Prephenate → NADH + CO2 + p-hydroxyphenylpyruvate  (cytosol)
   Genes: TBE6-bin-03_CDS_2128 or TBE6-bin-03_CDS_1930

14. Prephenate:NADP+ oxidoreductase(decarboxylating) (rxn01269_c), EC 1.3.1.13
   NADP + Prephenate → NADPH + CO2 + p-hydroxyphenylpyruvate  (cytosol)
   Genes: TBE6-bin-03_CDS_2128 or TBE6-bin-03_CDS_1930

15. prephenate hydro lyase decarboxylating phenylpyruvate forming (rxn01000_c), EC 4.2.1.51, 4.2.1.91
   H+ + Prephenate → H2O + CO2 + Phenylpyruvate  (cytosol)
   Genes: TBE6-bin-03_CDS_1932

16. Phosphoenolpyruvate D erythrose 4 phosphate C 1 carboxyvinyltransferase phosphate hydrolysing 2 carboxy 2 oxoethyl forming (rxn01332_c), EC 2.5.1.54, 4.1.2.15
   H2O + Phosphoenolpyruvate + D-Erythrose4-phosphate → Phosphate + DAHP  (cytosol)
   Genes: TBE6-bin-03_CDS_1540

17. 2 Dehydro 3 deoxy D arabino heptonate 7 phosphate phosphate lyase cyclyzing (rxn02212_c), EC 4.2.3.4
   DAHP → Phosphate + 5-Dehydroquinate  (cytosol)
   Genes: TBE6-bin-03_CDS_1477 or TBE6-bin-03_CDS_1478

18. 3-Dehydroquinate hydro-lyase (rxn02213_c), EC 4.2.1.10
   5-Dehydroquinate → H2O + 3-Dehydroshikimate  (cytosol)
   Genes: TBE6-bin-03_CDS_1454

Genes: TBE6-bin-03_CDS_2038, TBE6-bin-03_CDS_1484, TBE6-bin-03_CDS_223, TBE6-bin-03_CDS_213, TBE6-bin-03_CDS_2128, TBE6-bin-03_CDS_1930, TBE6-bin-03_CDS_1477, TBE6-bin-03_CDS_1478, TBE6-bin-03_CDS_2384, TBE6-bin-03_CDS_1079, TBE6-bin-03_CDS_2177, TBE6-bin-03_CDS_1932, TBE6-bin-03_CDS_1683, TBE6-bin-03_CDS_2319, TBE6-bin-03_CDS_1931, TBE6-bin-03_CDS_2037, TBE6-bin-03_CDS_2385, TBE6-bin-03_CDS_2129, TBE6-bin-03_CDS_1929, TBE6-bin-03_CDS_1454, TBE6-bin-03_CDS_1540, TBE6-bin-03_CDS_1339